Glycolysis / Gluconeogenesis in Gardnerella vaginalis
Subsystem of 2702.466 (emmamglass/bacterialvaginosis_interactions), a genome-scale metabolic model of Gardnerella vaginalis. It holds 16 reactions and 20 genes.
The model file names no subsystems; reactions are grouped by the subsystem or pathway that their identifiers have in BiGG, VMH, KEGG or MetaCyc, so a group may be only a fragment of its pathway.
The model names genes by KEGG entries, such as gva:HMPREF0424_0663. These are probably homologs, not this organism's own genes.

- NAD + L-Lactate <-> NADH + Pyruvate + H+ in the cytosol. (S)-Lactate:NAD+ oxidoreductase (EC 1.1.1.27), encoded by gva:HMPREF0424_0663 or gvg:HMPREF0421_20527.
- Pyruvate + TPP + H+ -> CO2 + 2-Hydroxyethyl-ThPP in the cytosol. pyruvate dehydrogenase E1 component alpha subunit (EC 1.2.4.1, 2.2.1.6, 4.1.1.1), encoded by gvg:HMPREF0421_20896.
- 3-Phosphoglycerate + ATP <-> 1,3-Bisphospho-D-glycerate + ADP in the cytosol. 3-PGK (EC 2.7.2.3), encoded by gvg:HMPREF0421_20767 or dsd:GD606_04755.
- NAD + Phosphate + Glyceraldehyde3-phosphate <-> NADH + H+ + 1,3-Bisphospho-D-glycerate in the cytosol. 3-phosphoglyceraldehyde dehydrogenase (EC 1.2.1.12, 1.2.1.59), encoded by gvg:HMPREF0421_21168.
- 3-Phosphoglycerate <-> 2-Phospho-D-glycerate in the cytosol. 2-Phospho-D-glycerate 2,3-phosphomutase (EC 5.4.2.1, 5.4.2.11, 5.4.2.12), encoded by bcho:BcFMB_06125 or mib:UY43_C0001G0586 or bths:CNY62_11350.
- 2-Phospho-D-glycerate <-> H2O + Phosphoenolpyruvate in the cytosol. 14-3-2-protein (EC 4.2.1.11), encoded by gva:HMPREF0424_0662.
- Ethanol + NAD <-> Acetaldehyde + NADH + H+ in the cytosol. ALCOHOL-DEHYDROG-RXN (EC 1.1.1.1, 1.1.1.71), encoded by gvg:HMPREF0421_20841 or gvh:HMPREF9231_0240.
- 1,6-di-O-phosphonato-beta-D-fructofuranose <-> Glycerone-phosphate + Glyceraldehyde3-phosphate in the cytosol. 1,6-Diphosphofructose aldolase (EC 4.1.2.13), encoded by gvg:HMPREF0421_20056.
- Glyceraldehyde3-phosphate <-> Glycerone-phosphate in the cytosol. Triosephosphate Isomerase (EC 5.3.1.1), encoded by gvg:HMPREF0421_20768.
- ATP + beta-D-Glucose <-> ADP + H+ + beta-D-Glucose 6-phosphate in the cytosol. Glucokinase (EC 2.7.1.1, 2.7.1.2), encoded by gvg:HMPREF0421_20174.
- D-glucose-6-phosphate <-> beta-D-Glucose 6-phosphate in the cytosol. Glucose-6-Phosphate Isomerase (EC 5.1.3.15, 5.3.1.9), encoded by sniv:SFSGTM_15350 or gvh:HMPREF9231_0314.
- beta-D-Glucose 6-phosphate <-> D-fructose-6-phosphate in the cytosol. Glucose-6-Phosphate Isomerase (EC 5.3.1.9), encoded by sniv:SFSGTM_15350 or gvh:HMPREF9231_0314.
- Glucose-1-phosphate <-> D-glucose-6-phosphate in the cytosol. Phosphoglucomutase (EC 5.4.2.2, 5.4.2.5), encoded by gva:HMPREF0424_0298 or stur:STURON_00823.
- H2O + Glucose-1-phosphate -> Phosphate + ALPHA-D-GLUCOSE in the cytosol. Alpha-D-Glucose-1-Phosphate Phosphohydrolase (EC 3.1.3.10), encoded by gvh:HMPREF9231_1023.
- ATP + ALPHA-D-GLUCOSE <-> ADP + H+ + 6-O-phosphonato-alpha-D-glucopyranose in the cytosol. ATP:alpha-D-glucose 6-phosphotransferase (EC 2.7.1.1, 2.7.1.2), encoded by gvg:HMPREF0421_20174.
- 6-O-phosphonato-alpha-D-glucopyranose <-> 6-O-phosphonato-beta-D-fructofuranose in the cytosol. RXN-6182 (EC 5.3.1.9), encoded by sniv:SFSGTM_15350 or gvh:HMPREF9231_0314.

Genes: gva:HMPREF0424_0663, gvg:HMPREF0421_20527, gvg:HMPREF0421_20768, gvg:HMPREF0421_20767, dsd:GD606_04755, bcho:BcFMB_06125, mib:UY43_C0001G0586, bths:CNY62_11350, sniv:SFSGTM_15350, gvh:HMPREF9231_0314, gvg:HMPREF0421_20841, gvh:HMPREF9231_0240, gvg:HMPREF0421_20056, gvg:HMPREF0421_20174, gva:HMPREF0424_0298, stur:STURON_00823, gvh:HMPREF9231_1023, gvg:HMPREF0421_20896, gvg:HMPREF0421_21168, gva:HMPREF0424_0662